# Nicotinate and nicotinamide metabolism - Rhodococcus sp. p52
KEGG pathway rhq00760
Organism: Rhodococcus sp. p52 (Prokaryotes > Bacteria > Actinomycetota > Rhodococcus)
Derived from the reference map by orthology, which does not show that the pathway is active here.
Class: Metabolism > Metabolism of cofactors and vitamins

NAD biosynthesis, aspartate => quinolinate => NAD (module M00115, complete in this genome):
1. L-Aspartate => Iminoaspartate. L-Aspartate + Oxygen <=> Iminoaspartate + Hydrogen peroxide (R00481, EC 1.4.3.16). Catalysed by L-aspartate oxidase: IM25_19485. Alternatively: L-Aspartate + NAD+ <=> Iminoaspartate + NADH + H+ (R07410, EC 1.4.1.21). Catalysed by aspartate dehydrogenase: IM25_02695. Alternatively: L-Aspartate + NADP+ <=> Iminoaspartate + NADPH + H+ (R07407, EC 1.4.1.21). Catalysed by aspartate dehydrogenase: IM25_02695.
2. Iminoaspartate => Quinolinate. Quinolinate + 2 H2O + Orthophosphate <=> Iminoaspartate + Glycerone phosphate (R04292, EC 2.5.1.72). Catalysed by quinolinate synthase: IM25_19490.
3. Quinolinate => Nicotinate D-ribonucleotide. Nicotinate D-ribonucleotide + Diphosphate + CO2 <=> Quinolinate + 5-Phospho-alpha-D-ribose 1-diphosphate (R03348, EC 2.4.2.19). Catalysed by nicotinate-nucleotide pyrophosphorylase (carboxylating): IM25_19480.
4. Nicotinate D-ribonucleotide <=> Deamino-NAD+. ATP + Nicotinate D-ribonucleotide <=> Diphosphate + Deamino-NAD+ (R03005, EC 2.7.7.1, 2.7.7.18). Catalysed by nicotinate-nucleotide adenylyltransferase: IM25_20620; HTH-type transcriptional regulator, transcriptional repressor of NAD biosynthesis genes: IM25_13315.
5. Deamino-NAD+ => NAD+. ATP + Deamino-NAD+ + Ammonia <=> AMP + Diphosphate + NAD+ (R00189, EC 6.3.1.5). Catalysed by NAD+ synthase: IM25_21100.

Further reactions:
- Maleamate => Maleic acid. Maleic acid + Ammonia <=> Maleamate + H2O (R03540, EC 3.5.1.107). Catalysed by maleamate amidohydrolase: IM25_13375.
- Maleic acid <=> Fumarate (R01087, EC 5.2.1.1). Catalysed by maleate isomerase: IM25_08920, IM25_18300.
- Succinate semialdehyde => Succinate. Succinate semialdehyde + NAD+ + H2O <=> Succinate + NADH + H+ (R00713, EC 1.2.1.16). Catalysed by succinate-semialdehyde dehydrogenase / glutarate-semialdehyde dehydrogenase: IM25_04330, IM25_06970, IM25_10920, IM25_17085.
- Succinate semialdehyde => Succinate. Succinate semialdehyde + NADP+ + H2O <=> Succinate + NADPH + H+ (R00714, EC 1.2.1.16, 1.2.1.79). Catalysed by succinate-semialdehyde dehydrogenase / glutarate-semialdehyde dehydrogenase: IM25_04330, IM25_06970, IM25_10920, IM25_17085.
- Nicotinate D-ribonucleotide <=> Nicotinate. Nicotinate D-ribonucleotide + Diphosphate + ADP + Orthophosphate <=> Nicotinate + 5-Phospho-alpha-D-ribose 1-diphosphate + ATP + H2O + H+ (R01724, EC 6.3.4.21). Catalysed by nicotinate phosphoribosyltransferase: IM25_14080.
- Nicotinate D-ribonucleotide => Nicotinate D-ribonucleoside. Nicotinate D-ribonucleotide + H2O <=> Nicotinate D-ribonucleoside + Orthophosphate (R03346, EC 3.1.3.5). Catalysed by 5'-nucleotidase: IM25_07620; 5'-nucleotidase: IM25_17595; 5'/3'-nucleotidase: IM25_01500.
- Nicotinate D-ribonucleoside <=> Nicotinate. Nicotinate D-ribonucleoside + Orthophosphate <=> Nicotinate + alpha-D-Ribose 1-phosphate + H+ (R02295, EC 2.4.2.1). Catalysed by purine-nucleoside phosphorylase: IM25_22260.
- Deamino-NAD+ => Nicotinate D-ribonucleotide. Deamino-NAD+ + H2O <=> AMP + Nicotinate D-ribonucleotide (R03004, EC 3.6.1.22, 3.6.1.9). Catalysed by NAD+ diphosphatase: IM25_21655; nucleoside triphosphate diphosphatase: IM25_11420.
- Nicotinamide => Nicotinate. Nicotinamide + H2O <=> Nicotinate + Ammonia (R01268, EC 3.5.1.19). Catalysed by nicotinamidase/pyrazinamidase: IM25_14075.
- NAD+ => Nicotinamide D-ribonucleotide. NAD+ + H2O <=> AMP + Nicotinamide D-ribonucleotide (R00103, EC 3.6.1.22, 3.6.1.9). Catalysed by NAD+ diphosphatase: IM25_21655; nucleoside triphosphate diphosphatase: IM25_11420.
- Nicotinamide D-ribonucleotide <=> NAD+. ATP + Nicotinamide D-ribonucleotide <=> Diphosphate + NAD+ (R00137, EC 2.7.7.1, 2.7.7.18). Catalysed by nicotinate-nucleotide adenylyltransferase: IM25_20620; HTH-type transcriptional regulator, transcriptional repressor of NAD biosynthesis genes: IM25_13315.
- NAD+ => NADP+. ATP + NAD+ <=> ADP + NADP+ (R00104, EC 2.7.1.23). Catalysed by NAD+ kinase: IM25_18810.
- NAD+ => Nicotinamide. NAD+ + Histone N6-acetyl-L-lysine + H2O <=> Nicotinamide + Histone-L-lysine + O-Acetyl-ADP-ribose + H+ (R10633, EC 2.3.1.286). Catalysed by NAD-dependent protein deacetylase/lipoamidase: IM25_13660.
- NAD+ => Nicotinamide. NAD+ + Protein N6-acetyl-L-lysine + H2O <=> Nicotinamide + Protein lysine + O-Acetyl-ADP-ribose + H+ (R10634, EC 2.3.1.286). Catalysed by NAD-dependent protein deacetylase/lipoamidase: IM25_13660.
- NAD+ <=> NADP+. NADPH + NAD+ + H+ <=> NADP+ + NADH + H+ (R13176, EC 7.1.1.1). Catalysed by proton-translocating NAD(P)+ transhydrogenase subunit alpha: IM25_13670, IM25_13675; proton-translocating NAD(P)+ transhydrogenase subunit beta: IM25_13680.
- Nicotinamide D-ribonucleotide => Nicotinate D-ribonucleotide. Nicotinamide D-ribonucleotide + H2O <=> Nicotinate D-ribonucleotide + Ammonia (R02322, EC 3.5.1.42). Catalysed by nicotinamide-nucleotide amidase: IM25_10495.
- Nicotinamide D-ribonucleotide => Nicotinamide-beta-riboside. Nicotinamide D-ribonucleotide + H2O <=> Nicotinamide-beta-riboside + Orthophosphate (R02323, EC 3.1.3.5). Catalysed by 5'-nucleotidase: IM25_07620; 5'-nucleotidase: IM25_17595; 5'/3'-nucleotidase: IM25_01500.
- Nicotinamide-beta-riboside <=> Nicotinamide. Nicotinamide-beta-riboside + Orthophosphate <=> Nicotinamide + alpha-D-Ribose 1-phosphate (R02294, EC 2.4.2.1). Catalysed by purine-nucleoside phosphorylase: IM25_22260.
- Nicotinamide-beta-riboside => Nicotinamide D-ribonucleotide. ATP + Nicotinamide-beta-riboside <=> ADP + Nicotinamide D-ribonucleotide (R02324, EC 2.7.1.22). Catalysed by HTH-type transcriptional regulator, transcriptional repressor of NAD biosynthesis genes: IM25_13315.

Compounds on the reference map, across all species:
NAD+; NADP+; Pyruvate; Succinate; L-Aspartate; Glycerone phosphate; Fumarate; Nicotinamide; Propanoate; Succinate semialdehyde; Nicotinate; 4-Aminobutanoate; Nicotinamide D-ribonucleotide; Nicotine; Deamino-NAD+; 2,3-Dimethylmaleate; 6-Hydroxynicotinate; (S)-6-Hydroxynicotine; 2,5-Dihydroxypyridine; Nicotinate D-ribonucleotide; 6-Hydroxypseudooxynicotine; Maleic acid; Maleamate; Methylitaconate; 1-Methylnicotinamide; 2-Methyleneglutarate; (R)-6-Hydroxynicotine; 2,6-Dihydroxypyridine; Nicotinamide-beta-riboside; 2,3,6-Trihydroxypyridine; (2R,3S)-2,3-Dimethylmalate; Quinolinate; 6-Oxo-1,4,5,6-tetrahydronicotinate; Nicotinurate; Iminoaspartate; Nicotinate D-ribonucleoside; N1-Methyl-2-pyridone-5-carboxamide; N1-Methyl-4-pyridone-5-carboxamide; 1-Methylpyrrolinium; 2,6-Dihydroxynicotinate; 2,6-Dihydroxypseudooxynicotine; 4-Methylaminobutyrate; 2,6-Dihydroxy-N-methylmyosmine; Blue pigment; 2-Formylglutarate; (R)-Nicotine; (S)-2-(Hydroxymethyl)glutarate; N-Formylmaleamic acid; 4-Oxo-1-(3-pyridyl)-1-butanone; 3-Succinoylpyridine; 6-Hydroxy-3-succinoylpyridine; Pseudooxynicotine; 3,3'-Bipyridine-2,2',5,5',6,6'-hexol; 5-(N-Methyl-4,5-dihydro-1H-pyrrol-2-yl)pyridin-2-ol; N-Methylmyosmine

Modules complete in this genome:
- NAD biosynthesis, aspartate => quinolinate => NAD (M00115)

Related pathways:
- Citrate cycle (TCA cycle); Alanine, aspartate and glutamate metabolism; Tryptophan metabolism; Pyruvate metabolism; C5-Branched dibasic acid metabolism
